# De Novo Triacylglycerol Biosynthesis TG(20:1(11Z)/20:3(5Z,8Z,11Z)/20:4(8Z,11Z,14Z,17Z)) (SMP0067622, PW068632)

Organism: Mus musculus
Category: Metabolic

## Summary
A triglyceride (TG, triacylglycerol, TAG, or triacylglyceride) is an ester derived from glycerol and three fatty acids. Triglycerides are the main constituents of body fat in humans and other animals, as well as vegetable fat. They are also present in the blood to enable the bidirectional transference of adipose fat and blood glucose from the liver, and are a major component of human skin oils (Wikipedia). De novo biosynthesis of triglycerides is also known as the phosphatidic acid pathway, and it is mainly associated with the liver and adipose tissue. All membrane-localized enzymes are coloured dark green in the image. First, dihydroxyacetone phosphate (or glycerone phosphate) from glycolysis is used by the cytosolic enzyme glycerol-3-phosphate dehydrogenase [NAD(+)] to synthesize sn-glycerol 3-phosphate. Second, the mitochondrial outer membrane enzyme glycerol-3-phosphate acyltransferase esterifies an acyl-group to the sn-1 position of sn-glycerol 3-phosphate to form 1-acyl-sn-glycerol 3-phosphate (lysophosphatidic acid or LPA). The next three steps are localized to the endoplasmic reticulum membrane. The enzyme 1-acyl-sn-glycerol-3-phosphate acyltransferase converts LPA into phosphatidic acid (1,2-diacyl-sn-glycerol 3-phosphate) by esterifying an acyl-group to the sn-2 position of the glycerol backbone. Next, magnesium-dependent phosphatidate phosphatase catalyzes the conversion of phosphatidic acid into diacylglycerol. Last, the enzyme diacylglycerol O-acyltransferase synthesizes triacylglycerol from diacylglycerol and a fatty acyl-CoA.

## Reactions
1. NADH + Dihydroxyacetone phosphate + Hydrogen Ion => NAD + Glycerol 3-phosphate; catalyst: Glycerol-3-phosphate dehydrogenase [NAD(+)], cytoplasmic (Gpd1)
2. Gondoyl-CoA + Glycerol 3-phosphate => Coenzyme A + LPA(20:1(11Z)/0:0); catalyst: Glycerol-3-phosphate acyltransferase 1, mitochondrial (Gpam)
3. Transport: LPA(20:1(11Z)/0:0) [Mitochondrial Outer Membrane] => LPA(20:1(11Z)/0:0) [Endoplasmic Reticulum Membrane]
4. LPA(20:1(11Z)/0:0) + Meadoyl-CoA => Coenzyme A + PA(20:1(11Z)/20:3(5Z,8Z,11Z)); catalyst: 1-acyl-sn-glycerol-3-phosphate acyltransferase beta (Agpat2)
5. Water + PA(20:1(11Z)/20:3(5Z,8Z,11Z)) => DG(20:1(11Z)/20:3(5Z,8Z,11Z)/0:0) + Phosphate; catalyst: Phosphatidate phosphatase LPIN1 (Lpin1)
6. DG(20:1(11Z)/20:3(5Z,8Z,11Z)/0:0) + Eicosatetraenoyl-CoA => Coenzyme A + TG(20:1(11Z)/20:3(5Z,8Z,11Z)/20:4(8Z,11Z,14Z,17Z)); catalyst: Diacylglycerol O-acyltransferase 1 (Dgat1)

## Linked pathways
Glycolysis via Dihydroxyacetone phosphate

## Proteins
Diacylglycerol O-acyltransferase 1 (Dgat1, Q9Z2A7); Glycerol-3-phosphate acyltransferase 1, mitochondrial (Gpam, Q61586); Phosphatidate phosphatase LPIN1 (Lpin1, Q91ZP3); 1-acyl-sn-glycerol-3-phosphate acyltransferase beta (Agpat2, Q8K3K7); Glycerol-3-phosphate dehydrogenase [NAD(+)], cytoplasmic (Gpd1, P13707)

## Metabolites
Coenzyme A; DG(20:1(11Z)/20:3(5Z,8Z,11Z)/0:0); Dihydroxyacetone phosphate; Eicosatetraenoyl-CoA; Glycerol 3-phosphate; Gondoyl-CoA; Hydrogen Ion; LPA(20:1(11Z)/0:0); Meadoyl-CoA; NAD; NADH; PA(20:1(11Z)/20:3(5Z,8Z,11Z)); Phosphate; TG(20:1(11Z)/20:3(5Z,8Z,11Z)/20:4(8Z,11Z,14Z,17Z)); Water